Reactions with no subsystem in an organism or community that the file does not name (part 2 of 2)
Subsystem of core_model_RS (Subasree514/Flux_Simulations), a genome-scale metabolic model of an organism or community that the file does not name. It holds 372 reactions.

- Glycine + NAD + Tetrahydrofolate => NH3 + CARBON-DIOXIDE + METHYLENE-THF + NADH in the mitochondrion. GCVMULTI-RXN:NIL, no gene assigned.
- METHYLENE-THF [mitochondrion] <=> METHYLENE-THF [cytoplasm]. METHYLENE_THF_mc, no gene assigned.
- L-Serine + Tetrahydrofolate <=> Glycine + METHYLENE-THF + H2O in the cytoplasm. GLYOHMETRANS-RXN:NIL (EC 2.1.2.1), no gene assigned.
- Glycine [cytoplasm] + H+ [vacuole] => Glycine [vacuole] + H+ [cytoplasm]. GLY_PROTON_vc, no gene assigned.
- Glycine [vacuole] + H+ [vacuole] => Glycine [cytoplasm] + H+ [cytoplasm]. GLY_PROTON_rev_vc, no gene assigned.
- Glycine [mitochondrion] <=> Glycine [cytoplasm]. GLY_mc, no gene assigned.
- Glycine [plastid] <=> Glycine [cytoplasm]. GLY_pc, no gene assigned.
- Glycine [peroxisome] <=> Glycine [cytoplasm]. GLY_xc, no gene assigned.
- METHYLENE-THF [plastid] <=> METHYLENE-THF [cytoplasm]. METHYLENE_THF_pc, no gene assigned.
- L-Serine + Tetrahydrofolate <=> Glycine + METHYLENE-THF + H2O in the plastid. GLYOHMETRANS-RXN:NIL (EC 2.1.2.1), no gene assigned.
- GMP [plastid] <=> GMP [cytoplasm]. GMP_pc, no gene assigned.
- Glycolate [peroxisome] <=> Glycolate [cytoplasm]. Glycolate_xc, no gene assigned.
- Glycerate [cytoplasm] + Glycolate [plastid] <=> Glycerate [plastid] + Glycolate [cytoplasm]. GLYCERATE_GLYCOLLATE_pc, no gene assigned.
- ATP + Glycerate => ADP + 3-Phosphoglycerate + H+ in the plastid. GLY3KIN-RXN:Glycerate kinase (EC 2.7.1.31), no gene assigned.
- Glycolate [plastid] <=> Glycolate [cytoplasm]. GLYCOLLATE_pc, no gene assigned.
- H2O [extracellular] <=> H2O [cytoplasm]. H2O_ec, no gene assigned.
- H2O [mitochondrion] <=> H2O [cytoplasm]. H2O_mc, no gene assigned.
- H2O [plastid] <=> H2O [cytoplasm]. H2O_pc, no gene assigned.
- H2O [peroxisome] <=> H2O [cytoplasm]. H2O_xc, no gene assigned.
- HOMO-CYS [plastid] <=> HOMO-CYS [cytoplasm]. HOMO_CYS_pc, no gene assigned.
- H2S [plastid] <=> H2S [cytoplasm]. plastidic HS diffusion, no gene assigned.
- H+ [mitochondrial intermembrane space] => H+ [mitochondrion]. H_im, no gene assigned.
- H+ [cytoplasm] => H+ [mitochondrion]. H_mc, no gene assigned.
- H+ [plastid] <=> H+ [cytoplasm]. H_pc, no gene assigned.
- H+ [peroxisome] <=> H+ [cytoplasm]. H_xc, no gene assigned.
- L-Isoleucine [mitochondrion] <=> L-Isoleucine [cytoplasm]. ILE_mc, no gene assigned.
- L-Isoleucine [cytoplasm] + H+ [vacuole] => L-Isoleucine [vacuole] + H+ [cytoplasm]. ILE_PROTON_vc, no gene assigned.
- L-Isoleucine [vacuole] + H+ [vacuole] => L-Isoleucine [cytoplasm] + H+ [cytoplasm]. ILE_PROTON_rev_vc, no gene assigned.
- L-Isoleucine [plastid] <=> L-Isoleucine [cytoplasm]. ILE_pc, no gene assigned.
- PPi + H2O => H+ + 2 Pi in the cytoplasm. INORGPYROPHOSPHAT-RXN:Inorganic pyrophosphatase (EC 3.6.1.1), no gene assigned.
- PPi + H2O => H+ + 2 Pi in the mitochondrion. INORGPYROPHOSPHAT-RXN:Inorganic pyrophosphatase (EC 3.6.1.1), no gene assigned.
- PPi + H2O => H+ + 2 Pi in the plastid. INORGPYROPHOSPHAT-RXN:Inorganic pyrophosphatase (EC 3.6.1.1), no gene assigned.
- PPi + H2O => H+ + 2 Pi in the peroxisome. INORGPYROPHOSPHAT-RXN:Inorganic pyrophosphatase (EC 3.6.1.1), no gene assigned.
- 3 ACETYL-COA + 3 ATP + 2 NADPH + H2O => 3 ADP + CARBON-DIOXIDE + 3 CO-A + DELTA3-ISOPENTENYL-PP + 2 NADP + Pi in the cytoplasm. HYPO IPP biosynthesis, no gene assigned.
- KI [extracellular] + H+ [extracellular] => KI [cytoplasm] + H+ [cytoplasm]. K_ec, no gene assigned.
- KI [cytoplasm] + H+ [vacuole] => KI [vacuole] + H+ [cytoplasm]. K_rev_vc, no gene assigned.
- L-Leucine [mitochondrion] <=> L-Leucine [cytoplasm]. LEU_mc, no gene assigned.
- L-Leucine [cytoplasm] + H+ [vacuole] => L-Leucine [vacuole] + H+ [cytoplasm]. LEU_PROTON_vc, no gene assigned.
- L-Leucine [vacuole] + H+ [vacuole] => L-Leucine [cytoplasm] + H+ [cytoplasm]. LEU_PROTON_rev_vc, no gene assigned.
- L-Leucine [plastid] <=> L-Leucine [cytoplasm]. LEU_pc, no gene assigned.
- L-Ascorbate + HYDROGEN-PEROXIDE => L-DEHYDRO-ASCORBATE + 2 H2O in the mitochondrion. L-ASCORBATE-PEROXIDASE-RXN:L-ascorbate peroxidase (EC 1.11.1.11), no gene assigned.
- NADPH + OXALACETIC_ACID + H+ => L-Malate + NADP in the plastid. MALATE-DEHYDROGENASE-NADP-RXN, no gene assigned.
- STARCH + H2O => beta-D-Glucose in the plastid. MALTODEXGLUCOSID-RXN:NIL (EC 3.2.1.20), no gene assigned.
- beta-D-Glucose [plastid] <=> beta-D-Glucose [cytoplasm]. GLC_pc, no gene assigned.
- beta-D-Glucose [cytoplasm] + H+ [vacuole] => beta-D-Glucose [vacuole] + H+ [cytoplasm]. GLC_PROTON_rev_vc, no gene assigned.
- beta-D-Glucose [vacuole] => beta-D-Glucose [cytoplasm]. GLC_vc, no gene assigned.
- MALTOSE <=> beta-D-Glucose + Heteroglycans in the cytoplasm. MALTODEG-RXN:NIL, no gene assigned.
- beta-D-Glucose [cytoplasm] => beta-D-Glucose [extracellular]. Glucose transport, no gene assigned.
- beta-D-Glucose [extracellular] + H+ [extracellular] => beta-D-Glucose [cytoplasm] + H+ [cytoplasm]. GLC_ec, no gene assigned.
- Heteroglycans + Pi <=> GLC-1-P in the cytoplasm. RXN0-5184:Phosphorylase (EC 2.4.1.1), no gene assigned.
- GDP-MANNOSE + Pi => GDP + MANNOSE-1P + H+ in the cytoplasm. MANNPGUANYLTRANGDP_RXN_c, no gene assigned.
- monodehydroascorbate radical + H+ + Reduced_ferredoxins => L-Ascorbate + Oxidized_ferredoxins in the plastid. MDA-FD-Ascorbate_p, no gene assigned.
- L-Ascorbate + HYDROGEN-PEROXIDE => L-DEHYDRO-ASCORBATE + 2 H2O in the plastid. L-ASCORBATE-PEROXIDASE-RXN:L-ascorbate peroxidase (EC 1.11.1.11), no gene assigned.
- L-Methionine [plastid] <=> L-Methionine [cytoplasm]. MET_pc, no gene assigned.
- L-Methionine [cytoplasm] + H+ [vacuole] => L-Methionine [vacuole] + H+ [cytoplasm]. MET_PROTON_vc, no gene assigned.
- L-Methionine [vacuole] + H+ [vacuole] => L-Methionine [cytoplasm] + H+ [cytoplasm]. MET_PROTON_rev_vc, no gene assigned.
- OXYGEN-MOLECULE + Reduced_ferredoxins => Oxidized_ferredoxins + SUPER-OXIDE in the plastid. Mehler_Reaction_p, no gene assigned.
- MGII [extracellular] => MGII [cytoplasm]. Mg_ec, no gene assigned.
- MGII [cytoplasm] + 2 H+ [vacuole] => MGII [vacuole] + 2 H+ [cytoplasm]. MG2_rev_vc, no gene assigned.
- 3 ADP [mitochondrion] + 10 H+ [mitochondrial intermembrane space] + 3 Pi [mitochondrion] => 3 ATP [mitochondrion] + 7 H+ [mitochondrion] + 3 H2O [mitochondrion]. Mitochondrial_ATP_Synthase_m, no gene assigned.
- NADPH + 0.5 OXYGEN-MOLECULE + H+ => NADP + H2O in the mitochondrion. NADPHoxm_tx, no gene assigned.
- NADPH + 0.5 OXYGEN-MOLECULE + H+ => NADP + H2O in the plastid. NADPHoxp_tx, no gene assigned.
- NH3 [extracellular] => NH3 [cytoplasm]. NH4_ec, no gene assigned.
- NH3 [mitochondrion] <=> NH3 [cytoplasm]. NH4_mc, no gene assigned.
- NH3 [plastid] <=> NH3 [cytoplasm]. NH4_pc, no gene assigned.
- NH3 [vacuole] <=> NH3 [cytoplasm]. NH4_vc, no gene assigned.
- Nitrite [cytoplasm] + H+ [cytoplasm] => Nitrite [plastid] + H+ [plastid]. NITRITE_pc, no gene assigned.
- Nitrate [extracellular] + 2 H+ [extracellular] => Nitrate [cytoplasm] + 2 H+ [cytoplasm]. Nitrate_ec, no gene assigned.
- 2 Nitrate [cytoplasm] + H+ [vacuole] => 2 Nitrate [vacuole] + H+ [cytoplasm]. NITRATE_PROTON_rev_vc, no gene assigned.
- Nitrate [vacuole] => Nitrate [cytoplasm]. NITRATE_vc, no gene assigned.
- OXYGEN-MOLECULE [extracellular] <=> OXYGEN-MOLECULE [cytoplasm]. O2_ec, no gene assigned.
- NADPH + 0.5 OXYGEN-MOLECULE + H+ => NADP + H2O in the cytoplasm. NADPHoxc_tx, no gene assigned.
- OXYGEN-MOLECULE [mitochondrion] <=> OXYGEN-MOLECULE [cytoplasm]. O2_mc, no gene assigned.
- OXYGEN-MOLECULE [plastid] <=> OXYGEN-MOLECULE [cytoplasm]. O2_pc, no gene assigned.
- OXYGEN-MOLECULE [peroxisome] <=> OXYGEN-MOLECULE [cytoplasm]. O2_xc, no gene assigned.
- 4 FeII + OXYGEN-MOLECULE + 4 H+ => 4 FeIII + 2 H2O in the cytoplasm. RXN0-1483:Ferroxidase (EC 1.16.3.1), no gene assigned.
- 2 FeII + 2 OXYGEN-MOLECULE => 2 FeIII + 2 SUPER-OXIDE in the cytoplasm. RXN_12541_c, no gene assigned.
- Palmitate [plastid] <=> Palmitate [cytoplasm]. PALMITATE_pc, no gene assigned.
- Palmitate [peroxisome] <=> Palmitate [cytoplasm]. PALMITATE_xc, no gene assigned.
- PHOSPHO-ENOL-PYRUVATE [plastid] + Pi [cytoplasm] <=> PHOSPHO-ENOL-PYRUVATE [cytoplasm] + Pi [plastid]. PEP_Pi_pc, no gene assigned.
- L-Phenylalanine [plastid] <=> L-Phenylalanine [cytoplasm]. PHE_pc, no gene assigned.
- L-Phenylalanine [cytoplasm] + H+ [vacuole] => L-Phenylalanine [vacuole] + H+ [cytoplasm]. PHE_PROTON_vc, no gene assigned.
- L-Phenylalanine [vacuole] + H+ [vacuole] => L-Phenylalanine [cytoplasm] + H+ [cytoplasm]. PHE_PROTON_rev_vc, no gene assigned.
- PHOSPHORYL-CHOLINE [mitochondrion] <=> PHOSPHORYL-CHOLINE [cytoplasm]. PHOSPHORYL-CHOLINE_mc, no gene assigned.
- PHOSPHORYL-ETHANOLAMINE [mitochondrion] <=> PHOSPHORYL-ETHANOLAMINE [cytoplasm]. PHOSPHORYL-ETHANOLAMINE_mc, no gene assigned.
- NADP + Prephenate => CARBON-DIOXIDE + NADPH + P-HYDROXY-PHENYLPYRUVATE in the plastid. PREPHENATE_DEHYDROGENASE_NADP_RXN_p, no gene assigned.
- ATP [cytoplasm] + H2O [cytoplasm] => ADP [cytoplasm] + H+ [extracellular] + Pi [cytoplasm]. PROTON_ATPase_c, no gene assigned.
- PPi [cytoplasm] + H2O [cytoplasm] => H+ [vacuole] + 2 Pi [cytoplasm]. PROTON_PPi_rev_vc, no gene assigned.
- Photon [extracellular] => Photon [plastid]. Photon_ep, no gene assigned.
- H+ [mitochondrion] + Pi [mitochondrion] <=> H+ [cytoplasm] + Pi [cytoplasm]. Pi_PROTON_mc, no gene assigned.
- 3 H+ [extracellular] + Pi [extracellular] => 3 H+ [cytoplasm] + Pi [cytoplasm]. Pi_ec, no gene assigned.
- Pi [peroxisome] <=> Pi [cytoplasm]. Pi_xc, no gene assigned.
- 3 ADP [plastid] + 14 H+ [thylakoid] + 3 Pi [plastid] => 3 ATP [plastid] + 11 H+ [plastid] + 3 H2O [plastid]. Plastidial_ATP_Synthase_p, no gene assigned.
- 2 GTP + 2 H2O => 2 GDP + 2 H+ + 2 Pi + Protein polymerisation cost in the cytoplasm. Protein_Polymerisation_c, no gene assigned.
- Charged ALA tRNAs + Protein polymerisation cost + Protein processing cost + Protein tranlocation cost + H2O => ALA_tRNAs + 2 H+ + pALA in the cytoplasm. pALA_biomass, no gene assigned.
- Charged ARG tRNAs + Protein polymerisation cost + Protein processing cost + Protein tranlocation cost + H2O => ARG_tRNAs + 2 H+ + pARG in the cytoplasm. pARG_biomass, no gene assigned.
- Charged ASN tRNAs + Protein polymerisation cost + Protein processing cost + Protein tranlocation cost + H2O => ASN_tRNAs + 2 H+ + pASN in the cytoplasm. pASN_biomass, no gene assigned.
- Charged ASP tRNAs + Protein polymerisation cost + Protein processing cost + Protein tranlocation cost + H2O => ASP_tRNAs + 2 H+ + pASP in the cytoplasm. pASP_biomass, no gene assigned.
- Charged CYS tRNAs + Protein polymerisation cost + Protein processing cost + Protein tranlocation cost + H2O => Charged CYS tRNAs + 2 H+ + pCYS in the cytoplasm. pCYS_biomass, no gene assigned.
- Charged GLN tRNAs + Protein polymerisation cost + Protein processing cost + Protein tranlocation cost + H2O => GLN_tRNAs + 2 H+ + pGLN in the cytoplasm. pGLN_biomass, no gene assigned.
- Charged GLT tRNAs + Protein polymerisation cost + Protein processing cost + Protein tranlocation cost + H2O => GLT_tRNAs + 2 H+ + pGLU in the cytoplasm. pGLU_biomass, no gene assigned.
- Charged GLY tRNAs + Protein polymerisation cost + Protein processing cost + Protein tranlocation cost + H2O => GLY_tRNAs + 2 H+ + pGLY in the cytoplasm. pGLY_biomass, no gene assigned.
- Charged HIS tRNAs + Protein polymerisation cost + Protein processing cost + Protein tranlocation cost + H2O => HIS_tRNAs + 2 H+ + pHIS in the cytoplasm. pHIS_biomass, no gene assigned.
- Charged ILE tRNAs + Protein polymerisation cost + Protein processing cost + Protein tranlocation cost + H2O => ILE_tRNAs + 2 H+ + pILE in the cytoplasm. pILE_biomass, no gene assigned.
- Charged LEU tRNAs + Protein polymerisation cost + Protein processing cost + Protein tranlocation cost + H2O => LEU_tRNAs + 2 H+ + pLEU in the cytoplasm. pLEU_biomass, no gene assigned.
- Charged LYS tRNAs + Protein polymerisation cost + Protein processing cost + Protein tranlocation cost + H2O => LYS_tRNAs + 2 H+ + pLYS in the cytoplasm. pLYS_biomass, no gene assigned.
- Charged MET tRNAs + Protein polymerisation cost + Protein processing cost + Protein tranlocation cost + H2O => MET_tRNAs + 2 H+ + pMET in the cytoplasm. pMET_biomass, no gene assigned.
- Charged PHE tRNAs + Protein polymerisation cost + Protein processing cost + Protein tranlocation cost + H2O => PHE_tRNAs + 2 H+ + pPHE in the cytoplasm. pPHE_biomass, no gene assigned.
- Charged PRO tRNAs + Protein polymerisation cost + Protein processing cost + Protein tranlocation cost + H2O => 2 H+ + Charged PRO tRNAs + pPRO in the cytoplasm. pPRO_biomass, no gene assigned.
- Charged SER tRNAs + Protein polymerisation cost + Protein processing cost + Protein tranlocation cost + H2O => 2 H+ + SER_tRNAs + pSER in the cytoplasm. pSER_biomass, no gene assigned.
- Charged THR tRNAs + Protein polymerisation cost + Protein processing cost + Protein tranlocation cost + H2O => 2 H+ + THR_tRNAs + pTHR in the cytoplasm. pTHR_biomass, no gene assigned.
- Charged TRP tRNAs + Protein polymerisation cost + Protein processing cost + Protein tranlocation cost + H2O => 2 H+ + Charged TRP tRNAs + pTRP in the cytoplasm. pTRP_biomass, no gene assigned.
- Charged TYR tRNAs + Protein polymerisation cost + Protein processing cost + Protein tranlocation cost + H2O => 2 H+ + TYR_tRNAs + pTYR in the cytoplasm. pTYR_biomass, no gene assigned.
- Charged VAL tRNAs + Protein polymerisation cost + Protein processing cost + Protein tranlocation cost + H2O => 2 H+ + VAL_tRNAs + pVAL in the cytoplasm. pVAL_biomass, no gene assigned.
- 0.306 ATP + 0.306 H2O => 0.306 ADP + 0.712 H+ + 0.306 Pi + Protein processing cost in the cytoplasm. Protein_Processing_c, no gene assigned.
- 1.445 ATP + 1.445 H2O => 1.445 ADP + 2.89 H+ + 1.445 Pi + Protein tranlocation cost in the cytoplasm. Protein_Translocation_c, no gene assigned.
- ISOVALERYL-COA [mitochondrion] + UBIQUINONE [mitochondrion innermembrane interacting with cristal space] => 3-METHYL-CROTONYL-COA [mitochondrion] + UBIQUINOL [mitochondrion innermembrane interacting with cristal space]. RXN0-2301:NIL (EC 1.3.99.10), no gene assigned.
- NADPH [cytoplasm] + H+ [cytoplasm] + UBIQUINONE [mitochondrion innermembrane interacting with inter membrane space] => NADP [cytoplasm] + UBIQUINOL [mitochondrion innermembrane interacting with inter membrane space]. RXN0-5330:NADH dehydrogenase (ubiquinone) (EC 1.6.5.-), no gene assigned.
- NADPH [mitochondrion] + H+ [mitochondrion] + UBIQUINONE [mitochondrion innermembrane interacting with inter membrane space] => NADP [mitochondrion] + UBIQUINOL [mitochondrion innermembrane interacting with inter membrane space]. RXN0-5330:NADH dehydrogenase (ubiquinone) (EC 1.6.5.-), no gene assigned.
- NADPH [mitochondrion] + H+ [mitochondrion] + UBIQUINONE [mitochondrion innermembrane interacting with cristal space] => NADP [mitochondrion] + UBIQUINOL [mitochondrion innermembrane interacting with cristal space]. RXN0-5330:NADH dehydrogenase (ubiquinone) (EC 1.6.5.-), no gene assigned.
- NADH [cytoplasm] + H+ [cytoplasm] + UBIQUINONE [mitochondrion innermembrane interacting with inter membrane space] => NAD [cytoplasm] + UBIQUINOL [mitochondrion innermembrane interacting with inter membrane space]. RXN0-5330:NADH dehydrogenase (ubiquinone) (EC 1.6.5.-), no gene assigned.
- NADH [mitochondrion] + H+ [mitochondrion] + UBIQUINONE [mitochondrion innermembrane interacting with inter membrane space] => NAD [mitochondrion] + UBIQUINOL [mitochondrion innermembrane interacting with inter membrane space]. RXN0-5330:NADH dehydrogenase (ubiquinone) (EC 1.6.5.-), no gene assigned.
- NADH [mitochondrion] + H+ [mitochondrion] + UBIQUINONE [mitochondrion innermembrane interacting with cristal space] => NAD [mitochondrion] + UBIQUINOL [mitochondrion innermembrane interacting with cristal space]. RXN0-5330:NADH dehydrogenase (ubiquinone) (EC 1.6.5.-), no gene assigned.
- CELLULOSE + H2O => beta-D-Glucose in the cytoplasm. RXN-10773, no gene assigned.
- ATP + CMP => ADP + CDP in the mitochondrion. RXN-11832, no gene assigned.
- ATP + CDP => ADP + CTP in the mitochondrion. CDPKIN-RXN:NIL (EC 2.7.4.6), no gene assigned.
- ATP + CMP => ADP + CDP in the plastid. RXN-11832, no gene assigned.
- ADP + CTP <=> ATP + CDP in the plastid. CDPKIN-RXN:NIL (EC 2.7.4.6), no gene assigned.
- CDP + Reduced thioredoxin => dCDP + Oxidized thioredoxin + H2O in the plastid. CDPREDUCT-RXN:NIL (EC 1.17.4.1), no gene assigned.
- ATP + dCDP => ADP + dCTP in the plastid. DCDPKIN-RXN:NIL (EC 2.7.4.6), no gene assigned.
- ATP + UMP => ADP + UDP in the plastid. RXN-12002, no gene assigned.
- GDP-D-GLUCOSE + Pi => GDP + GLC-1-P + H+ in the cytoplasm. RXN-12486, no gene assigned.
- MALTOSE [plastid] => MALTOSE [cytoplasm]. RXN_14351_pc, no gene assigned.
- MALTOSE [cytoplasm] => Maltose [extracellular]. Maltose transport, no gene assigned.
- L-Proline [mitochondrion] + UBIQUINONE [mitochondrion innermembrane interacting with inter membrane space] => L-DELTA-PYRROLINE_5-CARBOXYLATE [mitochondrion] + H+ [cytoplasm] + UBIQUINOL [mitochondrion innermembrane interacting with inter membrane space]. RXN-14903, no gene assigned.
- L-Proline [mitochondrion] + UBIQUINONE [mitochondrion innermembrane interacting with cristal space] => L-DELTA-PYRROLINE_5-CARBOXYLATE [mitochondrion] + H+ [mitochondrion] + UBIQUINOL [mitochondrion innermembrane interacting with cristal space]. RXN-14903, no gene assigned.
- L-Histidinol + 2 NAD + H2O => L-Histidine + 2 NADH + 3 H+ in the plastid. RXN-8001:NIL (EC 1.1.1.23), no gene assigned.
- D-RIBULOSE-15-P2 + OXYGEN-MOLECULE => 2-phosphoglycolate + 3-Phosphoglycerate + 2 H+ in the plastid. RXN-961:NIL (EC 4.1.1.-), no gene assigned.
- 2-phosphoglycolate + H2O => Glycolate + Pi in the plastid. GPH-RXN:Phosphoglycolate phosphatase (EC 3.1.3.18), no gene assigned.
- Butanoyl_ACPs + MALONYL-COA + H+ => 3 oxo hexanoyl ACPs + CARBON-DIOXIDE + CO-A in the plastid. RXN-9648:3-oxoacyl-[acyl-carrier protein] synthase (EC 2.3.1.41), no gene assigned.
- Hexanoyl_ACPs + MALONYL-COA + H+ => 3 Oxo octanoyl ACPs + CARBON-DIOXIDE + CO-A in the plastid. RXN-9650:3-oxoacyl-[acyl-carrier protein] synthase (EC 2.3.1.41), no gene assigned.
- MALONYL-COA + Octanoyl_ACPs + H+ => 3 oxo decanoyl ACPs + CARBON-DIOXIDE + CO-A in the plastid. RXN-9651:3-oxoacyl-[acyl-carrier protein] synthase (EC 2.3.1.41), no gene assigned.
- Decanoyl_ACPs + MALONYL-COA + H+ => 3 oxo dodecanoyl ACPs + CARBON-DIOXIDE + CO-A in the plastid. RXN-9652:3-oxoacyl-[acyl-carrier protein] synthase (EC 2.3.1.41), no gene assigned.
- Dodecanoyl_ACPs + MALONYL-COA + H+ => 3 oxo myristoyl ACPs + CARBON-DIOXIDE + CO-A in the plastid. RXN-9653:3-oxoacyl-[acyl-carrier protein] synthase (EC 2.3.1.41), no gene assigned.
- MALONYL-COA + Myristoyl_ACPs + H+ => 3 oxo palmitoyl ACPs + CARBON-DIOXIDE + CO-A in the plastid. RXN-9654:3-oxoacyl-[acyl-carrier protein] synthase (EC 2.3.1.41), no gene assigned.
- Glycolate + OXYGEN-MOLECULE => Glyoxalate + HYDROGEN-PEROXIDE in the peroxisome. RXN-969:NIL (EC 1.1.3.15), no gene assigned.
- L-Glutamate + Glyoxalate <=> 2-KETOGLUTARATE + Glycine in the peroxisome. GLYCINE-AMINOTRANSFERASE-RXN:Glycine aminotransferase (EC 2.6.1.4), no gene assigned.
- Glyoxalate + L-Serine => Glycine + OH-PYR in the peroxisome. SERINE-GLYOXYLATE-AMINOTRANSFERASE-RXN:Serine--glyoxylate aminotransferase (EC 2.6.1.45), no gene assigned.
- NADH + OH-PYR + H+ => Glycerate + NAD in the peroxisome. HYDROXYPYRUVATE_REDUCTASE_RXN_NAD_x, no gene assigned.
- Glycerate [peroxisome] <=> Glycerate [cytoplasm]. Glycerate_xc, no gene assigned.
- L-Serine [mitochondrion] <=> L-Serine [cytoplasm]. SER_mc, no gene assigned.
- L-Serine => NH3 + Pyruvate in the cytoplasm. DSERDEAM-RXN:D-serine ammonia-lyase (EC 4.3.1.18), no gene assigned.
- H+ [vacuole] + L-Serine [cytoplasm] => H+ [cytoplasm] + L-Serine [vacuole]. SER_PROTON_vc, no gene assigned.
- H+ [vacuole] + L-Serine [vacuole] => H+ [cytoplasm] + L-Serine [cytoplasm]. SER_PROTON_rev_vc, no gene assigned.
- L-Serine [plastid] <=> L-Serine [cytoplasm]. SER_pc, no gene assigned.
- L-Serine [peroxisome] <=> L-Serine [cytoplasm]. SER_xc, no gene assigned.
- 3 H+ [extracellular] + Sulfate [extracellular] => 3 H+ [cytoplasm] + Sulfate [cytoplasm]. SO4_ec, no gene assigned.
- Sulfate [plastid] <=> Sulfate [cytoplasm]. SO4_pc, no gene assigned.
- Tetrahydrofolate [mitochondrion] <=> Tetrahydrofolate [cytoplasm]. THF_mc, no gene assigned.
- Tetrahydrofolate [plastid] <=> Tetrahydrofolate [cytoplasm]. THF_pc, no gene assigned.
- L-Threonine [plastid] <=> L-Threonine [cytoplasm]. THR_pc, no gene assigned.
- H+ [vacuole] + L-Threonine [cytoplasm] => H+ [cytoplasm] + L-Threonine [vacuole]. THR_PROTON_vc, no gene assigned.
- H+ [vacuole] + L-Threonine [vacuole] => H+ [cytoplasm] + L-Threonine [cytoplasm]. THR_PROTON_rev_vc, no gene assigned.
- L-Tryptophan [plastid] <=> L-Tryptophan [cytoplasm]. TRP_pc, no gene assigned.
- H+ [vacuole] + L-Tryptophan [cytoplasm] => H+ [cytoplasm] + L-Tryptophan [vacuole]. TRP_PROTON_vc, no gene assigned.
- H+ [vacuole] + L-Tryptophan [vacuole] => H+ [cytoplasm] + L-Tryptophan [cytoplasm]. TRP_PROTON_rev_vc, no gene assigned.
- L-Tyrosine [plastid] <=> L-Tyrosine [cytoplasm]. TYR_pc, no gene assigned.
- H+ [vacuole] + L-Tyrosine [cytoplasm] => H+ [cytoplasm] + L-Tyrosine [vacuole]. TYR_PROTON_vc, no gene assigned.
- H+ [vacuole] + L-Tyrosine [vacuole] => H+ [cytoplasm] + L-Tyrosine [cytoplasm]. TYR_PROTON_rev_vc, no gene assigned.
- UDP_GLUCOSE <=> UDP-D-Galactose in the cytoplasm. UDPGLUCEPIM-RXN:UDP-glucose 4-epimerase (EC 5.1.3.2), no gene assigned.
- ATP + UDP <=> ADP + UTP in the cytoplasm. UDPKIN-RXN:NIL (EC 2.7.4.6), no gene assigned.
- ATP + UDP <=> ADP + UTP in the plastid. UDPKIN-RXN:NIL (EC 2.7.4.6), no gene assigned.
- ATP + L-Glutamine + UTP + H2O => ADP + CTP + L-Glutamate + 2 H+ + Pi in the plastid. CTPSYN-RXN:CTP synthetase (EC 6.3.4.2), no gene assigned.
- ATP + CTP + Glyceraldehyde3-phosphate + NADPH + 3 H+ + Pyruvate + 2 Reduced_ferredoxins => ADP + CARBON-DIOXIDE + CMP + HYDROXY-METHYL-BUTENYL-DIP + NADP + 2 Oxidized_ferredoxins + PPi + H2O in the plastid. HYPO HMBPP synthesis, no gene assigned.
- Reduced thioredoxin + UDP => dUDP + Oxidized thioredoxin + H2O in the plastid. UDPREDUCT-RXN:NIL (EC 1.17.4.1), no gene assigned.
- ATP + dUDP => ADP + dUTP in the plastid. DUDPKIN-RXN:NIL (EC 2.7.4.6), no gene assigned.
- dUTP + H2O => dUMP + PPi + H+ in the plastid. DUTP-PYROP-RXN:dUTP pyrophosphatase (EC 3.6.1.23), no gene assigned.
- Urea [mitochondrion] <=> Urea [cytoplasm]. UREA_mc, no gene assigned.
- L-Valine [mitochondrion] <=> L-Valine [cytoplasm]. VAL_mc, no gene assigned.
- H+ [vacuole] + L-Valine [cytoplasm] => H+ [cytoplasm] + L-Valine [vacuole]. VAL_PROTON_vc, no gene assigned.
- H+ [vacuole] + L-Valine [vacuole] => H+ [cytoplasm] + L-Valine [cytoplasm]. VAL_PROTON_rev_vc, no gene assigned.
- L-Valine [plastid] <=> L-Valine [cytoplasm]. VAL_pc, no gene assigned.
- H2O [vacuole] <=> H2O [cytoplasm]. WATER_vc, no gene assigned.
- Pi [cytoplasm] + XYLULOSE-5-PHOSPHATE [plastid] <=> Pi [plastid] + XYLULOSE-5-PHOSPHATE [cytoplasm]. X5P_Pi_pc, no gene assigned.
- L-Asparagine [vacuole] + H+ [vacuole] => L-Asparagine [cytoplasm] + H+ [cytoplasm]. ASN_PROTON_rev_vc, no gene assigned.
- L-Asparagine [cytoplasm] + H+ [vacuole] => L-Asparagine [vacuole] + H+ [cytoplasm]. ASN_PROTON_vc, no gene assigned.
- FRU [cytoplasm] + H+ [vacuole] => FRU [vacuole] + H+ [cytoplasm]. FRU_PROTON_rev_vc, no gene assigned.
- FRU [vacuole] => FRU [cytoplasm]. FRU_vc, no gene assigned.
- FRU [cytoplasm] => Fructose [extracellular]. Fructose transport, no gene assigned.
- L-ALPHA-ALANINE [vacuole] + H+ [vacuole] => L-ALPHA-ALANINE [cytoplasm] + H+ [cytoplasm]. L_ALPHA_ALANINE_PROTON_rev_vc, no gene assigned.
- L-ALPHA-ALANINE [cytoplasm] + H+ [vacuole] => L-ALPHA-ALANINE [vacuole] + H+ [cytoplasm]. L_ALPHA_ALANINE_PROTON_vc, no gene assigned.
- Sucrose => FRUCTAN + beta-D-Glucose in the vacuole. RXN-1781, no gene assigned.
- H+ [vacuole] + Sucrose [vacuole] => H+ [cytoplasm] + Sucrose [cytoplasm]. SUCROSE_PROTON_rev_vc, no gene assigned.
- H+ [vacuole] + Sucrose [cytoplasm] => H+ [cytoplasm] + Sucrose [vacuole]. SUCROSE_PROTON_vc, no gene assigned.
- Sucrose [cytoplasm] => Sucrose [extracellular]. Sucrose transport, no gene assigned.
- H+ [extracellular] + Sucrose [extracellular] => H+ [cytoplasm] + Sucrose [cytoplasm]. Sucrose_ec, no gene assigned.